One subsystem of Mergem of Model Exported from COBRA Toolbox translated to bigg (mergem v1.1.0) (felipeg210303/Bacillus_GEMs_Paper), a genome-scale metabolic model of Bacillus subtilis subsp. subtilis str. 168: 6 reactions and 10 genes.
The model file names no subsystems; reactions are grouped by the subsystem or pathway that their identifiers have in BiGG, VMH, KEGG or MetaCyc, so a group may be only a fragment of its pathway.

- Glycine|Aminoacetic acid|Gly|glycine + H2O|Water|HO-|OH-|h2o + Oxygen|O2|o2|dioxygen -> Glyoxylate|Glyoxalate|Glyoxylic acid|glyoxylate + H2O2|Hydrogen peroxide|Oxydol|Hydrogenperoxide|h2o2 + NH3|Ammonia|Ammonium|NH4+|NH4plus|nh4+ in the unknown or cytosol or extracellular. Glycine oxidase ThiO (EC 1.4.3.19) (EC 1.4.3.3), encoded by thiO.
- Glyoxylate|Glyoxalate|Glyoxylic acid|glyoxylate + H2O|Water|HO-|OH-|h2o + NAD+|NAD|Nicotinamide adenine dinucleotide|DPN|Diphosphopyridine nucleotide|Nadide|Nicotinamideadeninedinucleotide|nad <-> 2 H+|h+ + NADH|DPNH|Nicotinamide adenine dinucleotide - reduced|Nicotinamideadeninedinucleotide-reduced|nadh + Oxalate|Oxalic acid|Ethanedioic acid|oxalate in the unknown or cytosol or extracellular. Aldehyde dehydrogenase (EC 1.2.1.3), encoded by dhaS or aldY or aldX or vdhT or ywdH.
- NAD+|NAD|Nicotinamide adenine dinucleotide|DPN|Diphosphopyridine nucleotide|Nadide|Nicotinamideadeninedinucleotide|nad + meso-Tartaric acid|meso-Tartrate <-> H+|h+ + NADH|DPNH|Nicotinamide adenine dinucleotide - reduced|Nicotinamideadeninedinucleotide-reduced|nadh + 2-Hydroxy-3-oxosuccinate|Oxaloglycolate in the unknown or cytosol or extracellular. D-malic enzyme (EC 1.1.1.83)|Tartrate decarboxylase (EC 4.1.1.73)|Tartrate dehydrogenase (EC 1.1.1.93), encoded by ycsA.
- NAD+|NAD|Nicotinamide adenine dinucleotide|DPN|Diphosphopyridine nucleotide|Nadide|Nicotinamideadeninedinucleotide|nad + (R,R)-Tartaric acid|(R,R)-Tartrate|L-Tartaric acid|Tartaric acid|Tartrate|2,3-Dihydroxybutanedioic acid|(2R,3R)-Tartaric acid|(+)-Tartaric acid|L-tartrate|(S,S)-Tartaric acid|(S,S)-Tartrate|D-Tartrate|D-Tartaric acid|(2S,3S)-Tartaric acid|(-)-Tartaric acid|L-tartarate <-> H+|h+ + NADH|DPNH|Nicotinamide adenine dinucleotide - reduced|Nicotinamideadeninedinucleotide-reduced|nadh + 2-Hydroxy-3-oxosuccinate|Oxaloglycolate in the unknown or cytosol or extracellular. D-malic enzyme (EC 1.1.1.83)|Tartrate decarboxylase (EC 4.1.1.73)|Tartrate dehydrogenase (EC 1.1.1.93), encoded by ycsA.
- Glycolate|Glycolic acid|Hydroxyacetic acid|glycolate + Oxygen|O2|o2|dioxygen -> Glyoxylate|Glyoxalate|Glyoxylic acid|glyoxylate + H2O2|Hydrogen peroxide|Oxydol|Hydrogenperoxide|h2o2 in the unknown or cytosol or extracellular. Glycolate dehydrogenase (EC 1.1.99.14), subunit GlcD;Similar to glycolate dehydrogenase iron-sulfur subunit GlcF(BSU28690) (EC 1.1.3.15), encoded by glcD and glcF.
- (2S)-Ethylmalonyl-CoA <-> (2R)-Ethylmalonyl-CoA in the unknown or cytosol or extracellular. (2S)-ethylmalonyl-CoAepimerase, encoded by yqjC.

Genes: thiO, glcD, glcF, ycsA, yqjC, dhaS, aldY, aldX, vdhT, ywdH

Subsystem: Glyoxylate and dicarboxylate metabolism